Alanine and aspartate metabolism in Cloacibacillus evryensis DSM 19522
Subsystem of AGORA 1.03 Cloacibacillus evryensis DSM 19522, a genome-scale metabolic model of Cloacibacillus evryensis DSM 19522. It holds 9 reactions and 20 genes.

- L-alanine + glyoxylate -> Glycine + pyruvate in the cytosol. Alanine glyoxylate aminotransferase (irreversible) (EC 2.6.1.44), encoded by g.216301.CDS.3280 and g.216301.CDS.3280.
- L-alanine <-> D-alanine in the cytosol. Alanine Racemase (EC 5.1.1.1), encoded by (g.216301.CDS.2618 or g.216301.CDS.2792 or g.216301.CDS.2430) or g.216301.CDS.237.
- 2 D-alanine + ATP -> ADP + D-Alanyl-D-alanine + H+ + phosphate in the cytosol. D-alanine--D-alanine ligase (EC 6.3.2.4), encoded by unknown gene.
- N-acetyl-L-aspartate(2-) + H2O -> acetate + L-aspartate(1-) in the cytosol. N-Acetyl-L-Aspartate Amidohydrolase (EC 3.5.1.14, 3.5.1.15), encoded by g.216301.CDS.57.
- L-aspartate(1-) + ATP + L-citrulline <-> AMP + N(omega)-(L-Arginino)succinate + H+ + Diphosphate in the cytosol. argininosuccinate synthase, reversible, encoded by g.216301.CDS.1962.
- N(omega)-(L-Arginino)succinate <-> L-argininium(1+) + Fumarate in the cytosol. Argininosuccinate Lyase (EC 4.3.2.1), encoded by g.216301.CDS.862.
- L-aspartate(1-) -> Fumarate + Ammonium in the cytosol. L-aspartase (EC 4.3.1.1), encoded by g.216301.CDS.682 or g.216301.CDS.348 or g.216301.CDS.451.
- 2-Oxoglutarate + L-aspartate(1-) <-> L-glutamate(1-) + Oxaloacetate in the cytosol. Aspartate Transaminase (EC 2.6.1.1), encoded by g.216301.CDS.3252 or g.216301.CDS.2256 or g.216301.CDS.569 or g.216301.CDS.1441 or g.216301.CDS.3133 or g.216301.CDS.208 or g.216301.CDS.705 or g.216301.CDS.946.
- L-asparagine + H2O -> L-aspartate(1-) + Ammonium in the cytosol. L-Asparagine Amidohydrolase / Cyanoamino Acid Metabolism / Nitrogen Metabolism Ec:3.5.1.1 Ec:3.5.1.38, encoded by g.216301.CDS.509.